One subsystem of KBase model GCF_000746645.1, a genome-scale metabolic model of Acinetobacter baumannii: 8 reactions and 11 genes.
The model file names no subsystems; reactions are grouped by the subsystem or pathway that their identifiers have in BiGG, VMH, KEGG or MetaCyc, so a group may be only a fragment of its pathway.

1. UDP-N-acetylmuramate:NADP+ oxidoreductase, EC 1.1.1.158, 1.3.1.98
   NADP + UDP-MurNAc ⇌ NADPH + H+ + UDP-N-acetylglucosamine enolpyruvate  (cytosol)
   Genes: IX87_RS06035

2. Phosphoenolpyruvate:UDP-N-acetyl-D-glucosamine 1-carboxyvinyl-transferase, EC 2.5.1.7
   UDP-N-acetylglucosamine + Phosphoenolpyruvate ⇌ Phosphate + UDP-N-acetylglucosamine enolpyruvate  (cytosol)
   Genes: IX87_RS17330

3. Acetyl-CoA:D-glucosamine-1-phosphate N-acetyltransferase, EC 2.3.1.157
   Acetyl-CoA + D-Glucosamine1-phosphate → CoA + H+ + N-Acetyl-D-glucosamine1-phosphate  (cytosol)
   Genes: IX87_RS13720

4. UTP:N-acetyl-alpha-D-glucosamine-1-phosphate uridylyltransferase, EC 2.7.7.23
   UTP + N-Acetyl-D-glucosamine1-phosphate ⇌ PPi + UDP-N-acetylglucosamine  (cytosol)
   Genes: IX87_RS13720

5. UDP-N-acetyl-D-glucosamine 2-epimerase, EC 3.2.1.183, 5.1.3.14
   H2O + UDP-N-acetylglucosamine → UDP + N-Acetyl-D-mannosamine  (cytosol)
   Genes: IX87_RS08895 and IX87_RS14575

6. UDP-N-acetyl-D-glucosamine 4-epimerase, EC 5.1.3.2, 5.1.3.7
   UDP-N-acetylglucosamine ⇌ UDP-N-acetyl-D-galactosamine  (cytosol)
   Genes: IX87_RS14625 and IX87_RS14585 and IX87_RS21350 and IX87_RS14540

7. UDP-N-acetyl-D-glucosamine 2-epimerase, EC 5.1.3.14
   UDP-N-acetylglucosamine ⇌ UDP-N-acetyl-D-mannosamine  (cytosol)
   Genes: IX87_RS08895 and IX87_RS14575

8. D-Glucosamine 1-phosphate 1,6-phosphomutase, EC 5.4.2.10
   D-Glucosamine1-phosphate ⇌ D-Glucosamine phosphate  (cytosol)
   Genes: IX87_RS12875 and IX87_RS13315

Subsystem: Amino sugar and nucleotide sugar metabolism